blankName (saracardoso/Metabolic_Models): Biotin metabolism
Organism: Homo sapiens
14 reactions and 4 genes.

reaction | equation | compartment | EC | gene rule | PMID
MAR07662 | biocytin + H2O => biotin + lysine | nucleus | 3.5.1.12 | BTD | - Closed in the default model.
MAR07663 | biocytin + H2O => biotin + lysine | extracellular | 3.5.1.12 | BTD | -
MAR07661 | biocytin + H2O => biotin + lysine | cytosol | 3.5.1.12 | BTD | - Closed in the default model.
MAR07668 | ATP + biotin + H+ => biotinyl-5-AMP + PPi | cytosol | 6.3.4.9, 6.3.4.10, 6.3.4.11, 6.3.4.15 | HLCS | - Closed in the default model.
MAR07670 | apoC-lys + biotinyl-5-AMP => AMP + apoC-lys_btn + H+ | cytosol | 6.3.4.9, 6.3.4.10, 6.3.4.11, 6.3.4.15 | HLCS | - Closed in the default model.
MAR07671 | apoC-lys_btn + H2O => MAM00185c + biocytin | cytosol | 3.4.-.- | - | - Closed in the default model.
MAR07669 | MAM00185c + lysine => apoC-lys + H+ + H2O | cytosol | - | - | - Closed in the default model.
MAR07672 | apoC-lys_btn + ATP + HCO3- => ADP + carboxybiotin-carboxyl-carrier + H+ + Pi | cytosol | 6.3.4.14 | ACACB or ACACA | - Closed in the default model.
MAR07673 | acetyl-CoA + carboxybiotin-carboxyl-carrier => apoC-lys_btn + malonyl-CoA | cytosol | 6.4.1.2 | ACACB or ACACA | - Closed in the default model.
MAR00073: Apocarboxylase Formation, Mitochondrial | lysine + MAM00185m => H+ + H2O + apoC-lys | mitochondria | - | - | - Closed in the default model.
MAR00092: Holocarboxylase Synthestase (Biotin Protein Ligase), Mitochondrial | apoC-lys + biotinyl-5-AMP => AMP + H+ + apoC-lys_btn | mitochondria | 3.5.1.12 | HLCS | - Closed in the default model.
MAR00074: Proteolysis of ApoC-Lys-Biotin, Mitochondrial | H2O + apoC-lys_btn => MAM00185m + biocytin | mitochondria | - | - | - Closed in the default model.
MAR00091: Biotinidase (Biotin), Mitochondrial | H2O + biocytin => lysine + biotin | mitochondria | 3.5.1.12 | BTD | 12459313, 15059618 Closed in the default model.
MAR00086: Biotin-[Acetyl Coenzyme A-Carboxylase] Ligase, Mitochondrial | ATP + H+ + biotin => PPi + biotinyl-5-AMP | mitochondria | 6.3.4.15 | HLCS | 12459313, 7842009 Closed in the default model.